KBase model GCF_001432245.1: Citric Acid Cycle
Organism: Staphylococcus equorum
3 reactions and 6 genes.
The model file names no subsystems; reactions are grouped by the subsystem or pathway that their identifiers have in BiGG, VMH, KEGG or MetaCyc, so a group may be only a fragment of its pathway.

1. fumarate reductase (rxn08528_c0), EC 1.3.99.1
   Fumarate + 2-Demethylmenaquinol 8 <=> Succinate + 2-Demethylmenaquinone 8  (cytosol)
   Genes: SE1039_RS04490 or (SE1039_RS04485 and SE1039_RS00290) or (SE1039_RS04490 and SE1039_RS04495)

2. fumarate reductase (rxn08527_c0), EC 1.3.99.1
   Fumarate + Menaquinol 8 <=> Succinate + Menaquinone 8  (cytosol)
   Genes: SE1039_RS04490 or (SE1039_RS04485 and SE1039_RS00290) or (SE1039_RS04490 and SE1039_RS04495)

3. Malate dehydrogenase (menaquinone 8 as acceptor) (rxn08901_c0), EC 1.1.99.16
   L-Malate + Menaquinone 8 => Oxaloacetate + Menaquinol 8  (cytosol)
   Genes: SE1039_RS12195 and SE1039_RS10340